One subsystem of Path2Models BMID000000142221, a genome-scale metabolic model of Corynebacterium pseudotuberculosis (strain 1002): 2 reactions and 2 genes.
The model assigns no subsystems; reactions are grouped by the KEGG pathway of their KEGG reaction, so a group may be only a fragment of its pathway. Arrows are two-way because the pipeline did not curate directions.

- H(+) + D-alanyl-D-alanine + ADP + phosphate <-> 2 D-alanine zwitterion + ATP in the intracellular. D-alanine:D-alanine ligase (ADP-forming) (EC 6.3.2.4), encoded by Cp1002_0910.
- D-alanine zwitterion <-> L-alanine zwitterion in the intracellular. alanine racemase (EC 5.1.1.1), encoded by Cp1002_0412.

Genes: Cp1002_0910, Cp1002_0412

Subsystem: D-Alanine metabolism